One subsystem of SRR9220573.asm1 (Gibbons-Lab/2021_microbiome_course_data), a genome-scale metabolic model of an organism or community that the file does not name: 61 reactions and 110 genes.
The model file names no subsystems; reactions are grouped by the subsystem or pathway that their identifiers have in BiGG, VMH, KEGG or MetaCyc, so a group may be only a fragment of its pathway.

reaction | equation | compartment | EC | gene rule | PMID
ATP synthase (four protons for one ATP) (periplasm) | ADP [cytosol] + 4 H+ [periplasm] + Phosphate [cytosol] <=> ATP [cytosol] + H2O [cytosol] + 3 H+ [cytosol] | several | 3.6.3.14 | (k141_17_90 and k141_17_91 and k141_17_92 and k141_17_93 and k141_17_94 and k141_17_95 and k141_17_96 and k141_17_97) or (k141_17_90 and k141_17_91 and k141_17_92 and k141_17_93 and k141_17_94 and k141_17_95 and k141_17_96 and k141_17_97 and k141_17_98) | -
Calcium transport via ABC system | ATP [cytosol] + Calcium [extracellular space] + H2O [cytosol] => ADP [cytosol] + Calcium [cytosol] + H+ [cytosol] + Phosphate [cytosol] | several | 3.6.3.8 | k141_23_221 | -
CYO1b | 2 Ferrocytochrome c C42H53FeN8O6S2 + 0.5 O2 => 2 Ferricytochrome c C42H52FeN8O6S2 + H2O | cytosol | - | k141_21_227 and k141_21_228 | -
Cytochrome oxidase bd (ubiquinol-8: 2 protons) | 2 H+ [cytosol] + 0.5 O2 [cytosol] + Ubiquinol-8 [cytosol] => H2O [cytosol] + 2 H+ [extracellular space] + Ubiquinone-8 [cytosol] | several | - | k141_10_167 or (k141_10_167 and k141_10_9) or (k141_10_167 and k141_10_168 and k141_21_226 and k141_21_227 and k141_21_228 and k141_21_229 and k141_21_230) or (k141_20_33 and k141_20_34 and k141_21_226 and k141_21_227 and k141_21_228 and k141_21_229 and k141_21_230) | -
Cytochrome oxidase bd (ubiquinol-8: 2 protons) (periplasm) | 2 H+ [cytosol] + 0.5 O2 [cytosol] + Ubiquinol-8 [cytosol] => H2O [cytosol] + 2 H+ [periplasm] + Ubiquinone-8 [cytosol] | several | - | (k141_10_167 and k141_10_168) or (k141_20_33 and k141_20_34) or (k141_10_166 and k141_10_167 and k141_10_168) | -
Cytochrome oxidase bo3 (ubiquinol-8: 4 protons) (periplasm) | 4 H+ [cytosol] + 0.5 O2 [cytosol] + Ubiquinol-8 [cytosol] => H2O [cytosol] + 4 H+ [periplasm] + Ubiquinone-8 [cytosol] | several | - | k141_21_226 and k141_21_227 and k141_21_228 and k141_21_229 | -
Cytochrome c oxidase aa3  2 protons1 electron    periplasm | 2 Ferrocytochrome c C42H53FeN8O6S2 [cytosol] + 2 H+ [cytosol] + 0.5 O2 [cytosol] => 2 Ferricytochrome c C42H52FeN8O6S2 [cytosol] + H2O [cytosol] + 2 H+ [periplasm] | several | - | k141_21_227 and k141_21_228 | -
Formate dehydrogenase (quinone-8) (periplasm) | Formate [periplasm] + 2 H+ [cytosol] + Ubiquinone-8 [cytosol] => CO2 [periplasm] + H+ [periplasm] + Ubiquinol-8 [cytosol] | several | - | (k141_24_106 and k141_24_107) or (k141_13_66 and k141_13_67 and k141_13_68) or (k141_13_68 and k141_24_106 and k141_24_107) or (k141_24_105 and k141_24_106 and k141_24_107) | -
Formate dehydrogenase (quinone-8) (periplasm) | Formate [periplasm] + 2 H+ [cytosol] + Ubiquinone-8 [cytosol] => CO2 [cytosol] + H+ [periplasm] + Ubiquinol-8 [cytosol] | several | 1.2.2.1 | (k141_13_66 and k141_13_67 and k141_13_68) or (k141_24_105 and k141_24_106 and k141_24_107) | -
Glycerol-3-phosphate dehydrogenase (ubiquinone-8) | Glycerol 3-phosphate + Ubiquinone-8 => Dihydroxyacetone phosphate + Ubiquinol-8 | cytosol | - | k141_39_79 or (k141_12_330 and k141_12_331) or (k141_12_330 and k141_12_331 and k141_12_332) | -
Glucose dehydrogenase (ubiquinone-8 as acceptor) (periplasm) | D-Glucose [periplasm] + H2O [periplasm] + Ubiquinone-8 [cytosol] => D-Gluconate [periplasm] + H+ [periplasm] + Ubiquinol-8 [cytosol] | several | - | k141_10_60 or k141_32_68 | -
Hydrogenase (ubiquinone-8: 2 protons) (periplasm) | Hydrogen [cytosol] + 2 H+ [cytosol] + Ubiquinone-8 [cytosol] => 2 H+ [periplasm] + Ubiquinol-8 [cytosol] | several | - | (k141_32_271 and k141_32_274) or (k141_32_271 and k141_32_272 and k141_32_273 and k141_32_274) or (k141_16_385 and k141_16_386 and k141_16_387 and k141_16_388 and k141_16_389 and k141_16_390) | -
D-lactate dehydrogenase | D-Lactate + Ubiquinone-8 => Pyruvate + Ubiquinol-8 | cytosol | - | k141_12_440 or k141_9_116 | -
Pyruvate oxidase | H2O + Pyruvate + Ubiquinone-8 => Acetate + CO2 + Ubiquinol-8 | cytosol | - | k141_10_27 | -
L-Lactate dehydrogenase (ubiquinone) | L-Lactate + Ubiquinone-8 => Pyruvate + Ubiquinol-8 | cytosol | 1.1.2.3 | k141_39_245 | -
NADH dehydrogenase (ubiquinone-8 & 3 protons) (periplasm) | 4 H+ [cytosol] + NADH [cytosol] + Ubiquinone-8 [cytosol] => 3 H+ [periplasm] + NAD+ [cytosol] + Ubiquinol-8 [cytosol] | several | 1.6.5.3 | (k141_12_289 and k141_12_290 and k141_12_291 and k141_12_292 and k141_12_293 and k141_12_295 and k141_12_296 and k141_12_297 and k141_12_298 and k141_12_299 and k141_12_300) or (k141_12_289 and k141_12_290 and k141_12_291 and k141_12_292 and k141_12_293 and k141_12_294 and k141_12_295 and k141_12_296 and k141_12_297 and k141_12_298 and k141_12_299 and k141_12_300 and k141_12_301) | -
NADH dehydrogenase (ubiquinone-8 ) | H+ + NADH + Ubiquinone-8 => NAD+ + Ubiquinol-8 | cytosol | - | k141_12_301 or k141_17_80 or k141_32_151 or k141_36_126 or k141_36_214 or (k141_12_289 and k141_12_290 and k141_12_291 and k141_12_292 and k141_12_293 and k141_12_294 and k141_12_295 and k141_12_296 and k141_12_297 and k141_12_298 and k141_12_299 and k141_12_300 and k141_12_301) or (k141_12_289 and k141_12_290 and k141_12_291 and k141_12_292 and k141_12_293 and k141_12_294 and k141_12_295 and k141_12_296 and k141_12_297 and k141_12_298 and k141_12_299 and k141_12_300 and k141_12_301 and k141_36_214) | -
NADPH Quinone Reductase (Ubiquinone-8) | H+ + NADPH + Ubiquinone-8 => NADP+ + Ubiquinol-8 | cytosol | - | k141_23_231 or k141_32_298 | -
NAD transhydrogenase | NAD+ + NADPH => NADH + NADP+ | cytosol | 1.6.1.1, 1.6.1.2, 1.6.1.3 | k141_24_6 or k141_9_20 or (k141_9_19 and k141_9_20) | -
Nitrate reductase (Ubiquinol-8) | 2 H+ [cytosol] + Nitrate [cytosol] + Ubiquinol-8 [cytosol] => H2O [cytosol] + 2 H+ [extracellular space] + Nitrite [cytosol] + Ubiquinone-8 [cytosol] | several | - | k141_20_211 or (k141_13_84 and k141_13_85 and k141_20_208) | -
Nitrite Reductase (NADH) | 5 H+ + 3 NADH + Nitrite => 2 H2O + 3 NAD+ + Ammonium | cytosol | 1.7.1.15, 1.7.1.4 | k141_39_28 or (k141_39_28 and k141_39_29) | -
Nitrate reductase (Ubiquinol-8) (periplasm) | 2 H+ [cytosol] + Nitrate [cytosol] + Ubiquinol-8 [cytosol] => H2O [cytosol] + 2 H+ [periplasm] + Nitrite [cytosol] + Ubiquinone-8 [cytosol] | several | - | (k141_13_84 and k141_13_85 and k141_13_86 and k141_13_87) or (k141_20_208 and k141_20_209 and k141_20_210 and k141_20_211) | -
Polyphosphate kinase | ATP + Phosphate => ADP + Diphosphate | cytosol | - | k141_12_83 | -
Polyphosphate kinase | ATP + Diphosphate => ADP + Inorganic triphosphate | cytosol | - | k141_12_83 | -
Quinol monooxygenase (Ubiquinol-8) | 2 O2 + Ubiquinol-8 => 2 H+ + 2 Superoxide anion + Ubiquinone-8 | cytosol | - | k141_32_299 | -
Succinate dehyrdogenase | FADH2 + Ubiquinone-8 => FAD + Ubiquinol-8 | cytosol | - | k141_9_127 or (k141_10_198 and k141_10_199 and k141_10_200 and k141_10_201) | -
Succinate dehydrogenase (irreversible) | Ubiquinone-8 + Succinate => Fumarate + Ubiquinol-8 | cytosol | - | (k141_10_198 and k141_10_199) or (k141_10_198 and k141_10_199 and k141_10_201) or (k141_10_198 and k141_10_199 and k141_10_200 and k141_10_201) | -
Tetrathionate Dehydrogenase ubiquinone 8  periplasm | Ubiquinol-8 [cytosol] + Tetrathionate [periplasm] => 2 H+ [periplasm] + Ubiquinone-8 [cytosol] + 2 Thiosulfate [periplasm] | several | - | k141_9_97 and k141_9_98 and k141_9_99 | -
Thiosulfate Dehydrogenase menaquinone 8  periplasm | 2 H+ [periplasm] + Menaquinol 8 [cytosol] + Thiosulfate [periplasm] => Hydrogen sulfide [periplasm] + 2 H+ [cytosol] + Menaquinone 8 [cytosol] + Sulfite [periplasm] | several | - | k141_10_2 and k141_9_88 and k141_9_89 | -
Formate Dehydrogenase (menaquinone-8) (periplasm) | Formate [periplasm] + 2 H+ [cytosol] + Menaquinone 8 [cytosol] => CO2 [periplasm] + H+ [periplasm] + Menaquinol 8 [cytosol] | several | - | (k141_24_106 and k141_24_107) or (k141_13_66 and k141_13_67 and k141_13_68) or (k141_13_68 and k141_24_106 and k141_24_107) or (k141_24_105 and k141_24_106 and k141_24_107) | -
Cytochrome oxidase bd (menaquinol-8: 2 protons) (periplasm) | 2 H+ [cytosol] + Menaquinol 8 [cytosol] + 0.5 O2 [cytosol] => H2O [cytosol] + 2 H+ [periplasm] + Menaquinone 8 [cytosol] | several | - | (k141_10_167 and k141_10_168) or (k141_10_10 and k141_10_167 and k141_10_168 and k141_10_9) | -
Formate Dehydrogenase (menaquinone-8) (periplasm) | Formate [periplasm] + 2 H+ [cytosol] + Menaquinone 8 [cytosol] => CO2 [cytosol] + H+ [periplasm] + Menaquinol 8 [cytosol] | several | 1.2.2.1 | (k141_13_66 and k141_13_67 and k141_13_68) or (k141_24_105 and k141_24_106 and k141_24_107) | -
Dimethyl sulfoxide reductase (Menaquinol 8) (periplasm) | Dimethyl sulfoxide [periplasm] + Menaquinol 8 [cytosol] => Dimethyl sulfide [periplasm] + H2O [periplasm] + Menaquinone 8 [cytosol] | several | - | k141_16_16 or (k141_10_2 and k141_23_155) or (k141_16_15 and k141_16_16) or (k141_23_154 and k141_23_155) or (k141_10_2 and k141_23_155 and k141_36_2) or (k141_13_2 and k141_23_155 and k141_9_2) | -
Glycerol-3-phosphate dehydrogenase (menaquinone-8) | Glycerol 3-phosphate + Menaquinone 8 => Dihydroxyacetone phosphate + Menaquinol 8 | cytosol | - | k141_39_79 or (k141_12_330 and k141_12_331) or (k141_12_330 and k141_12_331 and k141_12_332) | -
Nitrate reductase (Menaquinol-8) | 2 H+ [cytosol] + Menaquinol 8 [cytosol] + Nitrate [cytosol] => H2O [cytosol] + 2 H+ [extracellular space] + Menaquinone 8 [cytosol] + Nitrite [cytosol] | several | - | k141_13_84 and k141_13_85 and k141_20_208 and k141_20_211 | -
Hydrogenase (menaquinone8: 2 protons) (periplasm) | Hydrogen [cytosol] + 2 H+ [cytosol] + Menaquinone 8 [cytosol] => 2 H+ [periplasm] + Menaquinol 8 [cytosol] | several | - | (k141_32_271 and k141_32_274) or (k141_32_271 and k141_32_272 and k141_32_273 and k141_32_274) | -
Nitrate reductase (Menaquinol-8) (periplasm) | 2 H+ [cytosol] + Menaquinol 8 [cytosol] + Nitrate [cytosol] => H2O [cytosol] + 2 H+ [periplasm] + Menaquinone 8 [cytosol] + Nitrite [cytosol] | several | - | (k141_20_210 and k141_20_211) or (k141_13_85 and k141_20_208 and k141_20_211) or (k141_13_84 and k141_13_85 and k141_13_86 and k141_13_87) or (k141_20_208 and k141_20_209 and k141_20_210 and k141_20_211) | -
L-Lactate dehydrogenase (menaquinone) | L-Lactate + Menaquinone 8 => Menaquinol 8 + Pyruvate | cytosol | 1.1.2.3 | k141_39_245 | -
Quinol monooxygenase (menaquinol 8) | Menaquinol 8 + 2 O2 => 2 H+ + Menaquinone 8 + 2 Superoxide anion | cytosol | - | k141_32_299 | -
NADH dehydrogenase (menaquinone-8 & 0 protons) | H+ + Menaquinone 8 + NADH => Menaquinol 8 + NAD+ | cytosol | - | k141_17_80 or k141_32_151 or k141_36_126 or k141_36_214 or (k141_12_290 and k141_12_291 and k141_12_293 and k141_12_294 and k141_12_297 and k141_12_298 and k141_12_299 and k141_12_300 and k141_12_301 and k141_16_390) or (k141_12_289 and k141_12_290 and k141_12_291 and k141_12_292 and k141_12_293 and k141_12_294 and k141_12_295 and k141_12_296 and k141_12_297 and k141_12_298 and k141_12_299 and k141_12_300 and k141_12_301) or (k141_12_289 and k141_12_290 and k141_12_291 and k141_12_292 and k141_12_293 and k141_12_294 and k141_12_295 and k141_12_296 and k141_12_297 and k141_12_298 and k141_12_299 and k141_12_300 and k141_12_301 and k141_36_214) | -
Tetrathionate Dehydrogenase menaquinone 8  periplasm | Menaquinol 8 [cytosol] + Tetrathionate [periplasm] => 2 H+ [periplasm] + Menaquinone 8 [cytosol] + 2 Thiosulfate [periplasm] | several | - | k141_9_97 and k141_9_98 and k141_9_99 | -
NADH dehydrogenase (menaquinone-8 & 3 protons) (periplasm) | 4 H+ [cytosol] + Menaquinone 8 [cytosol] + NADH [cytosol] => 3 H+ [periplasm] + Menaquinol 8 [cytosol] + NAD+ [cytosol] | several | 1.6.5.3 | (k141_12_289 and k141_12_290 and k141_12_291 and k141_12_292 and k141_12_293 and k141_12_295 and k141_12_296 and k141_12_297 and k141_12_298 and k141_12_299 and k141_12_300) or (k141_12_289 and k141_12_290 and k141_12_291 and k141_12_292 and k141_12_293 and k141_12_294 and k141_12_295 and k141_12_296 and k141_12_297 and k141_12_298 and k141_12_299 and k141_12_300 and k141_12_301) | -
Trimethylamine N-oxide reductase (menaquinol 8) (periplasm) | H+ [periplasm] + Menaquinol 8 [cytosol] + Trimethylamine N-oxide [periplasm] => H2O [periplasm] + Menaquinone 8 [cytosol] + Trimethylamine [periplasm] | several | - | k141_16_16 or (k141_16_15 and k141_16_16) | -
NADPH Quinone Reductase (Menaquinone-8) | H+ + Menaquinone 8 + NADPH => Menaquinol 8 + NADP+ | cytosol | - | k141_32_298 or k141_36_126 or (k141_32_472 and k141_9_217) | -
Trithionate Reductase | Menaquinol 8 [cytosol] + Trithionate [periplasm] => 4 H+ [cytosol] + Menaquinone 8 [cytosol] + Sulfite [periplasm] + Thiosulfate [periplasm] | several | - | k141_9_97 and k141_9_98 and k141_9_99 | -
Thiosulfate Dehydrogenase Demethylmenaquinol 8  periplasm | 2-Demethylmenaquinol 8 [cytosol] + 2 H+ [periplasm] + Thiosulfate [periplasm] => 2-Demethylmenaquinone 8 [cytosol] + Hydrogen sulfide [periplasm] + 2 H+ [cytosol] + Sulfite [periplasm] | several | - | k141_10_2 and k141_9_88 and k141_9_89 | -
Glycerol-3-phosphate dehydrogenase (demethylmenaquinone-8) | 2-Demethylmenaquinone 8 + Glycerol 3-phosphate => 2-Demethylmenaquinol 8 + Dihydroxyacetone phosphate | cytosol | 1.1.99.5 | (k141_12_330 and k141_12_331) or (k141_12_330 and k141_12_331 and k141_12_332) | -
Dimethyl sulfoxide reductase (Demethylmenaquinol 8) (periplasm) | 2-Demethylmenaquinol 8 [cytosol] + Dimethyl sulfoxide [periplasm] => 2-Demethylmenaquinone 8 [cytosol] + Dimethyl sulfide [periplasm] + H2O [periplasm] | several | - | k141_16_16 or (k141_10_2 and k141_23_155) or (k141_16_15 and k141_16_16) or (k141_23_154 and k141_23_155) or (k141_10_2 and k141_23_155 and k141_36_2) | -
Hydrogenase (Demethylmenaquinone-8: 2 protons) (periplasm) | 2-Demethylmenaquinone 8 [cytosol] + Hydrogen [cytosol] + 2 H+ [cytosol] => 2-Demethylmenaquinol 8 [cytosol] + 2 H+ [periplasm] | several | 1.18.99.1 | (k141_32_271 and k141_32_274) or (k141_32_271 and k141_32_272 and k141_32_273 and k141_32_274) | -
Tetrathionate Dehydrogenase Demethylmenaquinol 8 periplasm | 2-Demethylmenaquinol 8 [cytosol] + Tetrathionate [periplasm] => 2-Demethylmenaquinone 8 [cytosol] + 2 H+ [periplasm] + 2 Thiosulfate [periplasm] | several | - | k141_9_97 and k141_9_98 and k141_9_99 | -
NADH dehydrogenase (demethylmenaquinone-8 & 3 protons) (periplasm) | 2-Demethylmenaquinone 8 [cytosol] + 4 H+ [cytosol] + NADH [cytosol] => 2-Demethylmenaquinol 8 [cytosol] + 3 H+ [periplasm] + NAD+ [cytosol] | several | 1.6.5.3 | (k141_12_289 and k141_12_290 and k141_12_291 and k141_12_292 and k141_12_293 and k141_12_295 and k141_12_296 and k141_12_297 and k141_12_298 and k141_12_299 and k141_12_300) or (k141_12_289 and k141_12_290 and k141_12_291 and k141_12_292 and k141_12_293 and k141_12_294 and k141_12_295 and k141_12_296 and k141_12_297 and k141_12_298 and k141_12_299 and k141_12_300 and k141_12_301) | -
Trimethylamine N-oxide reductase (demethylmenaquinol 8) (periplasm) | 2-Demethylmenaquinol 8 [cytosol] + H+ [periplasm] + Trimethylamine N-oxide [periplasm] => 2-Demethylmenaquinone 8 [cytosol] + H2O [periplasm] + Trimethylamine [periplasm] | several | - | k141_16_16 or (k141_16_15 and k141_16_16) | -
NADH dehydrogenase (demethylmenaquinone-8 & 0 protons) | 2-Demethylmenaquinone 8 + H+ + NADH => 2-Demethylmenaquinol 8 + NAD+ | cytosol | - | k141_17_80 or k141_32_151 or k141_36_126 or k141_36_214 or (k141_12_290 and k141_12_291 and k141_12_293 and k141_12_294 and k141_12_297 and k141_12_298 and k141_12_299 and k141_12_300 and k141_12_301 and k141_16_390) or (k141_12_289 and k141_12_290 and k141_12_291 and k141_12_292 and k141_12_293 and k141_12_294 and k141_12_295 and k141_12_296 and k141_12_297 and k141_12_298 and k141_12_299 and k141_12_300 and k141_12_301) or (k141_12_289 and k141_12_290 and k141_12_291 and k141_12_292 and k141_12_293 and k141_12_294 and k141_12_295 and k141_12_296 and k141_12_297 and k141_12_298 and k141_12_299 and k141_12_300 and k141_12_301 and k141_36_214) | -
NADPH Quinone Reductase (2-Demethylmenaquinone-8) | 2-Demethylmenaquinone 8 + H+ + NADPH => 2-Demethylmenaquinol 8 + NADP+ | cytosol | - | k141_32_298 | -
Thiosulfate Dehydrogenase ubiquinone 8  periplasm | 2 H+ [periplasm] + Ubiquinol-8 [cytosol] + Thiosulfate [periplasm] => Hydrogen sulfide [periplasm] + 2 H+ [cytosol] + Ubiquinone-8 [cytosol] + Sulfite [periplasm] | several | - | k141_10_2 and k141_9_88 and k141_9_89 | -
NAD(P) transhydrogenase | 2 H+ [extracellular space] + NADH [cytosol] + NADP+ [cytosol] => 2 H+ [cytosol] + NAD+ [cytosol] + NADPH [cytosol] | several | 1.6.1.1 | k141_24_6 | -
NAD(P) transhydrogenase (periplasm) | 2 H+ [periplasm] + NADH [cytosol] + NADP+ [cytosol] => 2 H+ [cytosol] + NAD+ [cytosol] + NADPH [cytosol] | several | 1.6.1.1 | k141_24_6 or (k141_9_19 and k141_9_20) | -
Thioredoxin reductase (NADPH) | H+ + NADPH + Oxidized thioredoxin => NADP+ + Reduced thioredoxin | cytosol | 1.6.4.5, 1.8.1.9 | k141_10_8 or k141_21_158 or k141_21_70 or k141_25_5 or k141_27_25 or k141_39_162 or (k141_10_8 and k141_25_5) or (k141_10_8 and k141_27_25) or (k141_27_25 and k141_39_162) | -
Trithionate Reductase | Ubiquinol-8 [cytosol] + Trithionate [extracellular space] => 4 H+ [cytosol] + Ubiquinone-8 [cytosol] + Sulfite [extracellular space] + Thiosulfate [extracellular space] | several | - | k141_9_97 and k141_9_98 and k141_9_99 | -
Crotonobetainyl-CoA: carnitine CoA transferase | L-Carnitine + Crotonobetainyl-CoA <=> L-Carnitinyl-CoA + Crotonobetaine | cytosol | 2.8.3.21 | k141_32_160 | -
Carnityl-CoA dehydratse | L-Carnitinyl-CoA <=> Crotonobetainyl-CoA + H2O | cytosol | 4.2.1.149 | k141_32_162 | -

Subsystem: Oxidative Phosphorylation